iLME620 (saranicolesousa/Project): Porphyrin and chlorophyll metabolism
Organism: an organism or community that the file does not name
3 reactions.

1. uroporphyrinogen decarboxylase (uroporphyrinogen III) (UPPDC1), EC 4.1.1.37
   4 Proton + Uroporphyrinogen III => 4 Carbon dioxide + Coproporphyrinogen III  (unknownCompartment1)

2. uroporphyrinogen decarboxylase (uroporphyrinogen I) (UPPDC2), EC 4.1.1.37
   4 Proton + Uroporphyrinogen I => 4 Carbon dioxide + Coproporphyrinogen I  (unknownCompartment1)

3. Ferrochelatase (FCLT), EC 4.99.1.1
   Ferrous ion + Protoporphyrin => 2 Proton + Protoheme  (unknownCompartment1)